One subsystem of The Consensus Genome-Scale Metabolic Model of Yeast (hongzhonglu/digital_cell_course), a genome-scale metabolic model of Saccharomyces cerevisiae S288C: 40 reactions.

1. ceramide-2' (sphinganine:n-C24:0OH) transport
   ceramide-2' (C24) [endoplasmic reticulum] <=> ceramide-2' (C24) [Golgi]
   Evidence: PMID 12484746

2. ceramide-2' (sphinganine:n-C26:0OH) transport
   ceramide-2' (C26) [endoplasmic reticulum] <=> ceramide-2' (C26) [Golgi]
   Evidence: PMID 12484746

3. ceramide-3 (Phytosphingosine:n-C24:0OH) transport
   ceramide-3 (C24) [endoplasmic reticulum] <=> ceramide-3 (C24) [Golgi]
   Evidence: PMID 12484746

4. ceramide-3 (Phytosphingosine:n-C26:0OH) transport
   ceramide-3 (C26) [endoplasmic reticulum] <=> ceramide-3 (C26) [Golgi]
   Evidence: PMID 12484746

5. ceramide transport
   ceramide-1 (C24) [Golgi] <=> ceramide-1 (C24) [endoplasmic reticulum]

6. ceramide transport
   ceramide-2 (C24) [Golgi] <=> ceramide-2 (C24) [endoplasmic reticulum]

7. ceramide transport
   ceramide-4 (C24) [Golgi] <=> ceramide-4 (C24) [endoplasmic reticulum]

8. ceramide transport
   ceramide-1 (C26) [Golgi] <=> ceramide-1 (C26) [endoplasmic reticulum]

9. ceramide transport
   ceramide-2 (C26) [Golgi] <=> ceramide-2 (C26) [endoplasmic reticulum]

10. ceramide transport
   ceramide-4 (C26) [Golgi] <=> ceramide-4 (C26) [endoplasmic reticulum]

11. IPC transport
   inositol-P-ceramide A (C24) [Golgi] <=> inositol-P-ceramide A (C24) [endoplasmic reticulum]

12. IPC transport
   inositol-P-ceramide B (C24) [Golgi] <=> inositol-P-ceramide B (C24) [endoplasmic reticulum]

13. IPC transport
   inositol-P-ceramide B' (C24) [Golgi] <=> inositol-P-ceramide B' (C24) [endoplasmic reticulum]

14. IPC transport
   inositol-P-ceramide C (C24) [Golgi] <=> inositol-P-ceramide C (C24) [endoplasmic reticulum]

15. IPC transport
   inositol-P-ceramide D (C24) [Golgi] <=> inositol-P-ceramide D (C24) [endoplasmic reticulum]

16. IPC transport
   inositol-P-ceramide A (C26) [Golgi] <=> inositol-P-ceramide A (C26) [endoplasmic reticulum]

17. IPC transport
   inositol-P-ceramide B (C26) [Golgi] <=> inositol-P-ceramide B (C26) [endoplasmic reticulum]

18. IPC transport
   inositol-P-ceramide B' (C26) [Golgi] <=> inositol-P-ceramide B' (C26) [endoplasmic reticulum]

19. IPC transport
   inositol-P-ceramide C (C26) [Golgi] <=> inositol-P-ceramide C (C26) [endoplasmic reticulum]

20. IPC transport
   inositol-P-ceramide D (C26) [Golgi] <=> inositol-P-ceramide D (C26) [endoplasmic reticulum]

21. M(IP)2C transport
   inositol phosphomannosylinositol phosphoceramide A (C24) [Golgi] <=> inositol phosphomannosylinositol phosphoceramide A (C24) [endoplasmic reticulum]

22. M(IP)2C transport
   inositol phosphomannosylinositol phosphoceramide B (C24) [Golgi] <=> inositol phosphomannosylinositol phosphoceramide B (C24) [endoplasmic reticulum]

23. M(IP)2C transport
   inositol phosphomannosylinositol phosphoceramide B' (C24) [Golgi] <=> inositol phosphomannosylinositol phosphoceramide B' (C24) [endoplasmic reticulum]

24. M(IP)2C transport
   inositol phosphomannosylinositol phosphoceramide C (C24) [Golgi] <=> inositol phosphomannosylinositol phosphoceramide C (C24) [endoplasmic reticulum]

25. M(IP)2C transport
   inositol phosphomannosylinositol phosphoceramide D (C24) [Golgi] <=> inositol phosphomannosylinositol phosphoceramide D (C24) [endoplasmic reticulum]

26. M(IP)2C transport
   inositol phosphomannosylinositol phosphoceramide A (C26) [Golgi] <=> inositol phosphomannosylinositol phosphoceramide A (C26) [endoplasmic reticulum]

27. M(IP)2C transport
   inositol phosphomannosylinositol phosphoceramide B (C26) [Golgi] <=> inositol phosphomannosylinositol phosphoceramide B (C26) [endoplasmic reticulum]

28. M(IP)2C transport
   inositol phosphomannosylinositol phosphoceramide B' (C26) [Golgi] <=> inositol phosphomannosylinositol phosphoceramide B' (C26) [endoplasmic reticulum]

29. M(IP)2C transport
   inositol phosphomannosylinositol phosphoceramide C (C26) [Golgi] <=> inositol phosphomannosylinositol phosphoceramide C (C26) [endoplasmic reticulum]

30. M(IP)2C transport
   inositol phosphomannosylinositol phosphoceramide D (C26) [Golgi] <=> inositol phosphomannosylinositol phosphoceramide D (C26) [endoplasmic reticulum]

31. MIPC transport
   mannosylinositol phosphorylceramide A (C24) [Golgi] <=> mannosylinositol phosphorylceramide A (C24) [endoplasmic reticulum]

32. MIPC transport
   mannosylinositol phosphorylceramide B (C24) [Golgi] <=> mannosylinositol phosphorylceramide B (C24) [endoplasmic reticulum]

33. MIPC transport
   mannosylinositol phosphorylceramide B' (C24) [Golgi] <=> mannosylinositol phosphorylceramide B' (C24) [endoplasmic reticulum]

34. MIPC transport
   mannosylinositol phosphorylceramide C (C24) [Golgi] <=> mannosylinositol phosphorylceramide C (C24) [endoplasmic reticulum]

35. MIPC transport
   mannosylinositol phosphorylceramide D (C24) [Golgi] <=> mannosylinositol phosphorylceramide D (C24) [endoplasmic reticulum]

36. MIPC transport
   mannosylinositol phosphorylceramide A (C26) [Golgi] <=> mannosylinositol phosphorylceramide A (C26) [endoplasmic reticulum]

37. MIPC transport
   mannosylinositol phosphorylceramide B (C26) [Golgi] <=> mannosylinositol phosphorylceramide B (C26) [endoplasmic reticulum]

38. MIPC transport
   mannosylinositol phosphorylceramide B' (C26) [Golgi] <=> mannosylinositol phosphorylceramide B' (C26) [endoplasmic reticulum]

39. MIPC transport
   mannosylinositol phosphorylceramide C (C26) [Golgi] <=> mannosylinositol phosphorylceramide C (C26) [endoplasmic reticulum]

40. MIPC transport
   mannosylinositol phosphorylceramide D (C26) [Golgi] <=> mannosylinositol phosphorylceramide D (C26) [endoplasmic reticulum]

Subsystem: Transport [er, g]